Biosynthesis of steroids in an organism or community that the file does not name
Subsystem of iCTH665 (maranasgroup/iCTH669), a genome-scale metabolic model of an organism or community that the file does not name. It holds 4 reactions and 5 genes.
The model file names no subsystems; reactions are grouped by the subsystem or pathway that their identifiers have in BiGG, VMH, KEGG or MetaCyc, so a group may be only a fragment of its pathway.

- 2 phospho 4 cytidine5 diphospho 2 C methyl D erythritol c → 2 C methyl D erythritol2 4 cyclodiphosphate c + CMP_c in the cytosol. 2-C-methyl-D-erythritol 2,4-cyclodiphosphate synthase (EC 4.6.1.12), encoded by GenBank_2C__methyl__D__erythritol_2,4__cyclodiphosphate_synthase_Clo1313_0497 or GenBank_Pectate_lyase/Amb_allergen_Clo1313_0501.
- 1 deoxy D xylulose5 phosphate c + H plus c + NADPH_c → 2 C methyl D erythritol4 phosphate c + NADP_c in the cytosol. 1-deoxy-D-xylulose-5-phosphate reductoisomerase (EC 1.1.1.267), encoded by GenBank_1__deoxy__D__xylulose_5__phosphate_reductoisomerase_Clo1313_1216.
- 2 C methyl D erythritol4 phosphate c + CTP_c + H plus c → 4 cytidine5 diphospho 2 C methyl D erythritol c + PPi_c in the cytosol. 2-C-methyl-D-erythritol 4-phosphate cytidylyltransferase (EC 2.7.7.60), encoded by GenBank_2__C__methyl__D__erythritol_4__phosphate_cytidylyltransferase_Clo1313_0492.
- 1 Hydroxy 2 methyl 2 butenyl 4 diphosphate c + NADPH_c + H plus c → DMAPP_c + H2O_c + NADP_c in the cytosol. Dimethylallyl-diphosphate synthase (EC 1.17.1.2), encoded by GenBank_hydroxymethylbutenyl_pyrophosphate_reductase_Clo1313_1510.